Gut microbiome atlas model msp_0144: Ubiquinone and other terpenoid-quinone biosynthesis
Organism: [Clostridium] sp. CAG:138 (metagenomic species pangenome msp_0144)
8 reactions.
The model file names no subsystems; reactions are grouped by the subsystem or pathway that their identifiers have in BiGG, VMH, KEGG or MetaCyc, so a group may be only a fragment of its pathway.

1. L-Tyrosine:2-oxoglutarate aminotransferase, EC 2.6.1.1, 2.6.1.1, 2.6.1.9, 2.6.1.5, 2.6.1.57, 2.6.1.9
   2-Oxoglutarate + L-Tyrosine <=> L-Glutamate + p-hydroxyphenylpyruvate  (cytosol)

2. 2-octaprenyl-6-hydroxyphenol methylase, EC 2.1.1.64
   S-Adenosyl-L-methionine + 2-Octaprenyl-6-hydroxyphenol => S-Adenosyl-homocysteine + H+ + 2-Octaprenyl-6-methoxyphenol  (cytosol)

3. 3-demethylubiquinone-9 3-o-methyltransferase, EC 2.1.1.64
   S-Adenosyl-L-methionine + 2-Octaprenyl-3-methyl-5-hydroxy-6-methoxy-1,4-benzoquinone <=> S-Adenosyl-homocysteine + Ubiquinone-8  (cytosol)

4. S-adenosyl-L-methionine:3-polyprenylcatechol 1-O-methyltransferase, EC 2.1.1.-
   S-Adenosyl-L-methionine + 3-Polyprenylcatechol <=> S-Adenosyl-homocysteine + 2-Polyprenyl-6-methoxyphenol  (cytosol)

5. Hydroxybenzoate octaprenyltransferase, EC 2.5.1.-
   4-Hydroxybenzoate + Farnesylfarnesylgeraniol => PPi + 3-Octaprenyl-4-hydroxybenzoate  (cytosol)

6. rxn04673, EC 2.5.1.-
   1-4-Dihydroxy-2-naphthoate + Phytyl diphosphate => CO2 + PPi + H+ + Demethylphylloquinone  (cytosol)

7. 2-succinyl-5-enolpyruvyl-6-hydroxy-3-cyclohexene-1-carboxylate, EC 2.2.1.9
   2-Oxoglutarate + H+ + Isochorismate => CO2 + 2-Succinyl-5-enolpyruvyl-6-hydroxy-3-cyclohexene-1-carboxylate  (cytosol)

8. 2-succinyl-6-hydroxy-2,4-cyclohexadiene-1-carboxylate synthase, EC 4.2.99.20
   2-Succinyl-5-enolpyruvyl-6-hydroxy-3-cyclohexene-1-carboxylate => Pyruvate + SHCHC  (cytosol)